GCA_030284685.1 (dienerlab/2026_strain_course): TCA cycle V (2-oxoglutarate synthase)
Organism: an organism or community that the file does not name
15 reactions and 3 genes.

1. acetyl-CoA:oxaloacetate C-acetyltransferase (thioester-hydrolysing), EC 2.3.3.3, 2.3.3.16, 2.3.3.1
   H2O + Acetyl-CoA + Oxaloacetate → H+ + CoA + Citrate  (cytosol)
   Genes: JASUZV010000005_1_63

2. citrate hydroxymutase, EC 4.2.1.3
   Citrate ⇌ Isocitrate  (cytosol)
   Genes: JASUZV010000005_1_64

3. Isocitrate:NADP+ oxidoreductase (decarboxylating), EC 1.1.1.42
   NADP + Isocitrate → CO2 + NADPH + 2-Oxoglutarate  (cytosol)
   Genes: JASUZV010000005_1_62

4. Isocitrate:NADP+ oxidoreductase (decarboxylating), EC 1.1.1.42
   NADP + Isocitrate ⇌ H+ + NADPH + Oxalosuccinate  (cytosol)
   Genes: JASUZV010000005_1_62

5. oxalosuccinate carboxy-lyase (2-oxoglutarate-forming), EC 1.1.1.42
   H+ + Oxalosuccinate → CO2 + 2-Oxoglutarate  (cytosol)
   Genes: JASUZV010000005_1_62

6. Isocitrate:NADP+ oxidoreductase, EC 1.1.1.42
   NADP + D-threo-Isocitric acid ⇌ H+ + NADPH + Oxalosuccinate  (cytosol)
   Genes: JASUZV010000005_1_62

7. Isocitrate:NADP+ oxidoreductase, EC 1.1.1.42
   NADP + D-erythro-Isocitric acid ⇌ H+ + NADPH + Oxalosuccinate  (cytosol)
   Genes: JASUZV010000005_1_62

8. isocitrate hydro-lyase (cis-aconitate-forming), EC 4.2.1.3
   Isocitrate ⇌ H2O + cis-Aconitate  (cytosol)
   Genes: JASUZV010000005_1_64

9. citrate hydro-lyase (cis-aconitate-forming), EC 4.2.1.3
   Citrate ⇌ H2O + cis-Aconitate  (cytosol)
   Genes: JASUZV010000005_1_64

10. isocitrate hydro-lyase (cis-aconitate-forming), EC 4.2.1.3
   D-threo-Isocitric acid ⇌ H2O + cis-Aconitate  (cytosol)
   Genes: JASUZV010000005_1_64

11. isocitrate hydro-lyase (cis-aconitate-forming), EC 4.2.1.3
   D-erythro-Isocitric acid ⇌ H2O + cis-Aconitate  (cytosol)
   Genes: JASUZV010000005_1_64

12. citrate hydroxymutase, EC 4.2.1.3
   Citrate ⇌ D-threo-Isocitric acid  (cytosol)
   Genes: JASUZV010000005_1_64

13. Isocitrate:NADP+ oxidoreductase (decarboxylating), EC 1.1.1.42
   NADP + D-threo-Isocitric acid → CO2 + NADPH + 2-Oxoglutarate  (cytosol)
   Genes: JASUZV010000005_1_62

14. citrate hydroxymutase, EC 4.2.1.3
   Citrate ⇌ D-erythro-Isocitric acid  (cytosol)
   Genes: JASUZV010000005_1_64

15. Isocitrate:NADP+ oxidoreductase (decarboxylating), EC 1.1.1.42
   NADP + D-erythro-Isocitric acid → CO2 + NADPH + 2-Oxoglutarate  (cytosol)
   Genes: JASUZV010000005_1_62

Genes: JASUZV010000005_1_62, JASUZV010000005_1_63, JASUZV010000005_1_64